One subsystem of Lactobacillus kefiranofaciens strain KR (Tjmoutinho/Lactobacillus), a genome-scale metabolic model of Lactobacillus kefiranofaciens: 4 reactions and 3 genes.
The model file names no subsystems; reactions are grouped by the subsystem or pathway that their identifiers have in BiGG, VMH, KEGG or MetaCyc, so a group may be only a fragment of its pathway.

- H2O + LacCer <=> Galactose + Glucocerebroside in the cytosol. beta-D-Galactosyl-1,4-beta-D-glucosylceramide galactohydrolase (EC 3.2.1.23), encoded by 267818_._6_._peg_._475.
- H2O + LacCer <=> beta D-Galactose + Glucocerebroside in the cytosol. beta-D-Galactosyl-1,4-beta-D-glucosylceramide galactohydrolase (EC 3.2.1.23), encoded by 267818_._6_._peg_._475.
- H2O + Sphingomyelin <=> H+ + Ceramide + Phosphocholine in the cytosol. Sphingomyelin cholinephosphohydrolase (EC 3.1.4.12), encoded by 267818_._6_._peg_._1453.
- Neu5Ac + Cerebroside <=> H2O + GM4 in the cytosol. Acylneuraminyl hydrolase (EC 3.2.1.18), encoded by 267818_._6_._peg_._1516.

Genes: 267818_._6_._peg_._475, 267818_._6_._peg_._1453, 267818_._6_._peg_._1516

Subsystem: Sphingolipid metabolism